Starch and sucrose metabolism in Homo sapiens
Subsystem of MCF7_Zielinski_2017_core_trimmed (MathCancer/PhysiCell), a genome-scale metabolic model of Homo sapiens. It holds 3 reactions and 5 genes.
The model file names no subsystems; reactions are grouped by the subsystem or pathway that their identifiers have in BiGG, VMH, KEGG or MetaCyc, so a group may be only a fragment of its pathway.

1. glycogenin self-glucosylation
   Tyr-194 of apo-glycogenin protein (primer for glycogen synthesis) + 8 UDPglucose → primed glycogenin (glycogenin-8[1,4-Glc]) + 8 H+ + 8 UDP  (cytosol)
   Genes: (GYG1 and GYS2) or (GYG2 and GYS1) or (GYG1 and GYS1) or (GYG2 and GYS2)

2. glycogen synthase (ggn -> glygn1)
   primed glycogenin (glycogenin-8[1,4-Glc]) + 3 UDPglucose → glycogen, structure 1 (glycogenin-11[1,4-Glc]) + 3 H+ + 3 UDP  (cytosol)
   Genes: (GYG1 and GYS2) or (GYG2 and GYS2) or (GYG1 and GYS1) or (GYG2 and GYS1)

3. 1,4-alpha-glucan branching enzyme (glygn1 -> glygn2)
   glycogen, structure 1 (glycogenin-11[1,4-Glc]) → glycogen, structure 2 (glycogenin-1,6-{7[1,4-Glc], 4[1,4-Glc]})  (cytosol)
   Genes: GBE1

Genes: GYG1, GYS2, GYG2, GYS1, GBE1